# Bacterial chemotaxis - Aliarcobacter butzleri 7h1h
KEGG pathway abl02030
Organism: Aliarcobacter butzleri 7h1h (Prokaryotes > Bacteria > Campylobacterota > Aliarcobacter)
Derived from the reference map by orthology, which does not show that the pathway is active here.
Class: Cellular Processes > Cell motility

Chemotaxis is the process by which cells sense chemical gradients in their environment and then move towards more favorable conditions. In chemotaxis, events at the receptors control autophosphorylation of the CheA histidine kinase, and the phosphohistidine is the substrate for the response regulator CheY, which catalyzes the transfer of the phosphoryl group to a conserved aspartate. The resulting CheY-P can interact with the switch mechanism in the motor. This interaction causes a change in behavior, such as in direction or speed of rotation of flagella.

## Interactions and regulation (reference wiring, genes placed by orthology)
* Key: -> activation, -| inhibition, => induced expression, =| repressed expression, --- binding, -+- dissociation, ..> indirect effect, -/- lost interaction, ... state change.
* cheA -> cheY1/cheY2/A7H1H_1357 [cheY]; cheB; cheV (phosphorylation)
* cheB -> A7H1H_0187 [mcp] group (A7H1H_0187 [mcp], A7H1H_0326 [mcp], A7H1H_0536 [mcp], A7H1H_0538 [mcp], A7H1H_0593 [mcp], A7H1H_0624 [mcp], A7H1H_0729 [mcp], A7H1H_0772 [mcp], A7H1H_0775 [mcp], A7H1H_0778 [mcp], A7H1H_0830 [mcp], A7H1H_0966 [mcp], A7H1H_1065 [mcp], A7H1H_1303 [mcp], A7H1H_1423 [mcp], A7H1H_1503 [mcp], A7H1H_1653 [mcp], A7H1H_1766 [mcp], A7H1H_1920 [mcp], A7H1H_2254 [mcp]) (demethylation, inhibition)
* A7H1H_0187 [mcp] group -> the complex of cheW + cheA
* cheY1/cheY2/A7H1H_1357 [cheY] ..> the complex of fliY/fliN + fliM + fliG
* cheY1/cheY2/A7H1H_1357 [cheY] -+- A7H1H_1358 [cheC]
* A7H1H_1358 [cheC] --- cheD
* cheD -> A7H1H_0187 [mcp] group
* the complex of fliY/fliN + fliM + fliG ..> the complex of motA + motB
* cheR -> A7H1H_0187 [mcp] group (methylation, inhibition)
* fliY/fliN -| cheY1/cheY2/A7H1H_1357 [cheY] (dephosphorylation)

## Genes
* A7H1H_0187: 4HB_MCP sensor-containing MCP-domain signal transduction protein [K03406]
* A7H1H_0326: MCP-domain signal transduction protein [K03406]
* A7H1H_0536: MCP-domain signal transduction protein [K03406]
* A7H1H_0538: 4HB_MCP sensor-containing MCP-domain signal transduction protein [K03406]
* A7H1H_0593: PAS/PAC sensor-containing MCP-domain signal transduction protein [K03406]
* A7H1H_0624: MCP-domain signal transduction protein [K03406]
* A7H1H_0729: MCP-domain signal transduction protein (DUF3365 domain) [K03406]
* A7H1H_0772: MCP-domain signal transduction protein [K03406]
* A7H1H_0775: Cache1 sensor-containing MCP-domain signal transduction protein [K03406]
* A7H1H_0778: 4HB_MCP sensor-containing MCP-domain signal transduction protein [K03406]
* A7H1H_0830: MCP-domain signal transduction protein [K03406]
* A7H1H_0966: MCP-domain signal transduction protein [K03406]
* A7H1H_1065: MCP-domain signal transduction protein [K03406]
* A7H1H_1303: Cache2 sensor-containing MCP-domain signal transduction protein [K03406]
* A7H1H_1423: MCP-domain signal transduction protein [K03406]
* A7H1H_1503: NIT sensor-containing MCP-domain signal transduction protein [K03406]
* A7H1H_1653: Cache sensor-containing MCP-domain signal transduction protein [K03406]
* A7H1H_1766: MCP-domain signal transduction protein [K03406]
* A7H1H_1920: Cache2 sensor-containing MCP-domain signal transduction protein [K03406]
* A7H1H_2254: Cache1 sensor-containing MCP-domain signal transduction protein [K03406]
* cheA (A7H1H_1189): chemotaxis sensory histidine kinase [K03407; EC 2.7.13.3]
* cheW (A7H1H_0429): purine-binding chemotaxis protein CheW [K03408]
* cheY1 (A7H1H_1188): chemotaxis regulatory protein [K03413]
* A7H1H_1357: two-component system response regulator [K03413]
* cheY2 (A7H1H_1903): chemotaxis regulatory protein [K03413]
* A7H1H_1358: inhibitor of MCP methylation [K03410]
* cheB (A7H1H_1192): MCP protein-glutamate methylesterase (signal receiver domain) [K03412; EC 3.1.1.61, 3.5.1.44]
* cheV (A7H1H_0609): chemotaxis signal transduction protein CheV [K03415]
* cheD (A7H1H_1191): chemotaxis protein CheD [K03411; EC 3.5.1.44]
* cheR (A7H1H_1190): MCP protein methyltransferase [K00575; EC 2.1.1.80]
* fliG (A7H1H_1898): flagellar motor switch protein FliG [K02410]
* fliM (A7H1H_0205): flagellar motor switch protein [K02416]
* fliY (A7H1H_1889): flagellar motor switch protein [K02417]
* fliN (A7H1H_1896): flagellar motor switch protein [K02417]
* motA (A7H1H_0401): flagellar motor protein [K02556]
* motB (A7H1H_0400): flagellar motor protein [K02557]
